Glyoxylate and dicarboxylate metabolism in an organism or community that the file does not name
Subsystem of Psychrobacter_sp_S7_bc06_testmultiplegenomes (TheMEMOLab/SalmonMicrobialGenomeAtlas_SMGA), a genome-scale metabolic model of an organism or community that the file does not name. It holds 6 reactions and 11 genes.

1. Formate Dehydrogenase, EC 1.2.1.2
   Formate + NAD+ -> CO2 + NADH  (cytosol)
   Genes: Psychrobacter_sp._S7_bc06__testmultiplegenomes.RAST.CDS.891

2. glu-L[c]:ferredoxin oxidoreductase (transaminating)
   Oxidized ferredoxin + 2 L-glutamate <-> 2-Oxoglutarate + Reduced ferredoxin + L-glutamine  (cytosol)
   Genes: Psychrobacter_sp._S7_bc06__testmultiplegenomes.RAST.CDS.1662

3. Glyoxylate synthase, reversible
   CoA + H+ + L-malate <-> Acetyl-CoA + glyoxylate + H2O  (cytosol)
   Genes: Psychrobacter_sp._S7_bc06__testmultiplegenomes.RAST.CDS.1978

4. Glyoxylate Oxidase
   glyoxylate + H2O + NAD+ -> 2 H+ + NADH + oxalate(2-)  (cytosol)
   Genes: Psychrobacter_sp._S7_bc06__testmultiplegenomes.RAST.CDS.1933 or Psychrobacter_sp._S7_bc06__testmultiplegenomes.RAST.CDS.1488 or Psychrobacter_sp._S7_bc06__testmultiplegenomes.RAST.CDS.1044 or Psychrobacter_sp._S7_bc06__testmultiplegenomes.RAST.CDS.1550

5. Glycolate Dehydrogenase (NADP), EC 1.1.1.79
   glyoxylate + H+ + NADPH -> glycolate + NADP+  (cytosol)
   Genes: Psychrobacter_sp._S7_bc06__testmultiplegenomes.RAST.CDS.2467

6. Phosphoglycolate Phosphatase, EC 3.1.3.18
   2-phosphonatoglycolate(3-) + H2O -> glycolate + phosphate  (cytosol)
   Genes: Psychrobacter_sp._S7_bc06__testmultiplegenomes.RAST.CDS.2654 or Psychrobacter_sp._S7_bc06__testmultiplegenomes.RAST.CDS.120 or Psychrobacter_sp._S7_bc06__testmultiplegenomes.RAST.CDS.120 or Psychrobacter_sp._S7_bc06__testmultiplegenomes.RAST.CDS.308